One subsystem of SRR9222102.asm1 (Gibbons-Lab/2021_microbiome_course_data), a genome-scale metabolic model of an organism or community that the file does not name: 3 reactions and 3 genes.
The model file names no subsystems; reactions are grouped by the subsystem or pathway that their identifiers have in BiGG, VMH, KEGG or MetaCyc, so a group may be only a fragment of its pathway.

1. Inositol 2-dehydrogenase, EC 1.1.1.18
   Myo-Inositol + Nicotinamide adenine dinucleotide -> 2-Inosose + H+ + Nicotinamide adenine dinucleotide - reduced  (cytosol)
   Genes: k141_2_21

2. 3-oxoacid CoA-transferase (Succinyl-CoA: acetoacetate), EC 2.8.3.5
   Acetoacetate + Succinyl-CoA <-> Acetoacetyl-CoA + Succinate  (cytosol)
   Genes: k141_60_30

3. Pyruvate,phosphate dikinase., EC 2.7.9.1
   ATP + Phosphate + Pyruvate -> AMP + H+ + Phosphoenolpyruvate + Diphosphate  (cytosol)
   Genes: k141_37_20

Subsystem: Central Metabolism